One subsystem of SRR9220364.asm1 (Gibbons-Lab/2021_microbiome_course_data), a genome-scale metabolic model of an organism or community that the file does not name: 4 reactions and 6 genes.
The model file names no subsystems; reactions are grouped by the subsystem or pathway that their identifiers have in BiGG, VMH, KEGG or MetaCyc, so a group may be only a fragment of its pathway.

1. Methylglyoxal synthase, EC 4.2.3.3
   Dihydroxyacetone phosphate → Methylglyoxal + Phosphate  (cytosol)
   Genes: k141_24_73 (can also be spontaneous)
   Rhea 17937, 17938; KEGG R01016; MetaNetX MNXR101551

2. Aldose reductase (methylglyoxal), EC 1.1.1.-
   H+ + Methylglyoxal + NADPH → Acetol cytosol + NADP+  (cytosol)
   Genes: k141_22_46 or k141_24_220 or k141_9_188 or k141_9_484
   Rhea 27986, 27987; KEGG R02528; MetaNetX MNXR95788

3. D-Lactaldehyde:NAD+ 1-oxidoreductase, EC 1.1.1.78, 1.1.1.79
   H+ + Methylglyoxal + NADH → D-Lactaldehyde + NAD+  (cytosol)
   Genes: k141_22_46
   Rhea 24528, 24529; KEGG R02527; MetaNetX MNXR101008

4. Lacaldehyde reductase (R-propane-1,2-diol forming), EC 1.1.1.77
   H+ + D-Lactaldehyde + NADH ⇌ (R)-Propane-1,2-diol + NAD+  (cytosol)
   Genes: k141_22_46 or k141_24_33
   Rhea 23872, 23873; KEGG R03080; MetaNetX MNXR95713

Genes: k141_22_46, k141_24_220, k141_9_188, k141_9_484, k141_24_33, k141_24_73

Subsystem: Methylglyoxal Metabolism